L-idonate degradation in Ralstonia pseudosolanacearum GMI1000
Subsystem of Ralstonia solanacearum GMI1000 (ModelSEED/ProjectNotebooks), a genome-scale metabolic model of Ralstonia pseudosolanacearum GMI1000. It holds 3 reactions and 2 genes.
The model file names no subsystems; reactions are grouped by the subsystem or pathway that their identifiers have in BiGG, VMH, KEGG or MetaCyc, so a group may be only a fragment of its pathway.

reaction | equation | compartment | EC | gene rule | PMID
D-Gluconate:NADP+ 5-oxidoreductase | GLCN + NADP <=> H+ + NADPH + 5-Dehydrogluconate | cytosol | 1.1.1.69 | peg_4387 | -
L-Idonate:NADP oxidoreductase | L-Idonate + NADP <=> H+ + NADPH + 5-Dehydrogluconate | cytosol | 1.1.1.128, 1.1.1.264 | peg_4388 | -
L-Idonate:NAD oxidoreductase | NAD + L-Idonate <=> NADH + H+ + 5-Dehydrogluconate | cytosol | 1.1.1.264, 1.1.1.366 | peg_4388 | -